reconB (resendislab/Modeling_Heterogeneity_Cancer_Metabolism_MICOM): Tryptophan metabolism
Organism: Homo sapiens
7 reactions and 9 genes.

1. acetyl-CoA C-acetyltransferase (ACACT1r), EC 2.3.1.9
   2 acetyl-CoA(4-) <=> coenzyme A(4-) + acetoacetyl-CoA(4-)  (cytoplasm)
   Genes: ACAT2
   Note: JLR- reversible form of ACACT1

2. L-Tryptophan:oxygen 2,3-oxidoreductase (decyclizing) (TRPO2), EC 1.13.11.11
   dioxygen + L-tryptophan => N-formyl-L-kynurenine  (cytoplasm)
   Genes: TDO2 or IDO2 or IDO1
   Evidence: PMID 8666386

3. N-Formyl-L-kynurenine amidohydrolase (FKYNH), EC 3.5.1.9
   H2O + N-formyl-L-kynurenine => H+ + formate + L-kynurenine  (cytoplasm)
   Genes: AFMID

4. kynureninase (KYN), EC 3.7.1.3
   H2O + L-kynurenine => H+ + L-alanine + anthranilate  (cytoplasm)
   Genes: KYNU
   Evidence: PMID 9180257

5. N-Formylanthranilate amidohydrolase Tryptophan metabolism EC:3.5.1.9 (r0239)
   H2O + N-formylanthranilate <=> H+ + formate + anthranilate  (cytoplasm)
   Genes: AFMID
   Evidence: PMID 4140137, 4190298

6. L-Formylkynurenine hydrolase (LFORKYNHYD), EC 3.7.1.3
   H2O + N-formyl-L-kynurenine => H+ + L-alanine + N-formylanthranilate  (cytoplasm)
   Genes: KYNU
   Note: SAB changed to L form

7. RE2443 (RE2443M), EC 2.5.1.18
   glutathionate(1-) + 3-hydroxykynurenine-O-beta-D-glucoside <=> H2O + glutathionyl-3-hydroxykynurenine glucoside  (mitochondrion)
   Genes: GSTK1 or GSTZ1 or MGST1
   Evidence: PMID 10409626

Genes: ACAT2, AFMID, KYNU, TDO2, IDO2, IDO1, GSTK1, GSTZ1, MGST1